Organism: Bos taurus
Category: Metabolite Pathway / Metabolic
Propagated by homology from SMP0032398

Summary:
A triglyceride (TG, triacylglycerol, TAG, or triacylglyceride) is an ester derived from glycerol and three fatty acids. Triglycerides are the main constituents of body fat in humans and other animals, as well as vegetable fat. They are also present in the blood to enable the bidirectional transference of adipose fat and blood glucose from the liver, and are a major component of human skin oils. (Wikipedia) De novo biosynthesis of triglycerides is also known as the phosphatidic acid pathway, and it is mainly associated with the liver and adipose tissue. All membrane-localized enzymes are coloured dark green in the image. First, dihydroxyacetone phosphate (or glycerone phosphate) from glycolysis is used by the cytosolic enzyme glycerol-3-phosphate dehydrogenase [NAD(+)] to synthesize sn-glycerol 3-phosphate. Second, the mitochondrial outer membrane enzyme glycerol-3-phosphate acyltransferase esterifies an acyl-group to the sn-1 position of sn-glycerol 3-phosphate to form 1-acyl-sn-glycerol 3-phosphate (lysophosphatidic acid or LPA). The next three steps are localized to the endoplasmic reticulum membrane. The enzyme 1-acyl-sn-glycerol-3-phosphate acyltransferase converts LPA into phosphatidic acid (1,2-diacyl-sn-glycerol 3-phosphate) by esterifying an acyl-group to the sn-2 position of the glycerol backbone. Next, magnesium-dependent phosphatidate phosphatase catalyzes the conversion of phosphatidic acid into diacylglycerol. Last, the enzyme diacylglycerol O-acyltransferase synthesizes triacylglycerol from diacylglycerol and a fatty acyl-CoA.

Reactions among these elements:
1. Dihydroxyacetone phosphate + NADH => Glycerol 3-phosphate + NAD; enzyme: Glycerol-3-phosphate dehydrogenase [NAD(+)], cytoplasmic (GPD1)
2. Decanoyl-CoA + Glycerol 3-phosphate => Coenzyme A + LysoPA(10:0/0:0); enzyme: Glycerol-3-phosphate acyltransferase (GNPAT), glycerol-3-phosphate acyltransferase
3. LysoPA(10:0/0:0) + Isotetracosanoyl-CoA => Coenzyme A + PA(10:0/i-24:0); enzyme: 1-Acyl-sn-glycerol-3-phosphate acyltransferase (AGPAT1)
4. PA(10:0/i-24:0) + Water => DG(10:0/i-24:0/0:0) + Phosphate; enzyme: Phosphatidate phosphatase
5. DG(10:0/i-24:0/0:0) + Isododecanoyl-CoA => TG(10:0/i-24:0/i-12:0) + Coenzyme A; enzyme: Diacylglycerol O-acyltransferase

Proteins:
Glycerol-3-phosphate dehydrogenase [NAD(+)], cytoplasmic (GPD1, Q5EA88)

Metabolites:
Coenzyme A; Decanoyl-CoA; DG(10:0/i-24:0/0:0); Dihydroxyacetone phosphate; Glycerol 3-phosphate; Hydrogen Ion; Isododecanoyl-CoA; Isotetracosanoyl-CoA; LysoPA(10:0/0:0); NAD; NADH; PA(10:0/i-24:0); Phosphate; TG(10:0/i-24:0/i-12:0); Water

References:
PMID 16305752, PMID 16276094, PMID 11860120, PMID 19393038, PMID 11827942, PMID 12077321

Pathway: De Novo Triacylglycerol Biosynthesis TG(10:0/i-24:0/i-12:0) (SMP0159078)